One subsystem of NaH2_transposed_filled_constrained (YahyaFarooqi/AntiGEM), a genome-scale metabolic model of Bacillus subtilis subsp. subtilis str. 168: 16 reactions and 24 genes.
The model file names no subsystems; reactions are grouped by the subsystem or pathway that their identifiers have in BiGG, VMH, KEGG or MetaCyc, so a group may be only a fragment of its pathway.

1. 3  AMP transport inout via proton symport
   3 AMP [extracellular space] + H+ [extracellular space] => 3 AMP [cytosol] + H+ [cytosol] Closed in the default model.

2. L phenylalanine reversible transport via proton symport
   H+ [extracellular space] + L-Phenylalanine [extracellular space] => H+ [cytosol] + L-Phenylalanine [cytosol] Closed in the default model.

3. L arginine phosphate transport inout via proton symport
   L Arginine phosphate [extracellular space] + H+ [extracellular space] => L Arginine phosphate [cytosol] + H+ [cytosol] Closed in the default model.

4. Calcium transport inout via proton antiporter
   Calcium [extracellular space] + H+ [cytosol] => Calcium [cytosol] + H+ [extracellular space]
   Genes: chaA

5. Ferric iron uptake, plasma membrane
   Iron (Fe3+) [extracellular space] => Iron (Fe3+) [cytosol]
   Genes: efeU and efeM and efeB

6. Formate transport in via proton symport
   Formate [cytosol] + H+ [cytosol] => Formate [extracellular space] + H+ [extracellular space]
   Genes: yrhG

7. L glutamate transport via proton symport  reversible
   L-Glutamate [extracellular space] + H+ [extracellular space] => L-Glutamate [cytosol] + H+ [cytosol]
   Genes: gltT or gltP

8. Potassium transport via uniport (facilitated diffusion)
   Potassium [extracellular space] => Potassium [cytosol]
   Genes: kbfO

9. L leucine reversible transport via proton symport
   H+ [extracellular space] + L-Leucine [extracellular space] => H+ [cytosol] + L-Leucine [cytosol]
   Genes: (azlC and azlD) or braB or brnQ Closed in the default model.

10. L lysine transport out via proton antiport reversible
   H+ [extracellular space] + L-Lysine [cytosol] => H+ [cytosol] + L-Lysine [extracellular space]
   Genes: yisU Closed in the default model.

11. O Phospho L serine transport in via proton symport
   H+ [extracellular space] + O-Phospho-L-serine [extracellular space] => H+ [cytosol] + O-Phospho-L-serine [cytosol] Closed in the default model.

12. Sulfate transport in via proton symport
   H+ [extracellular space] + Sulfate [extracellular space] => H+ [cytosol] + Sulfate [cytosol]
   Genes: ybaR or cysP or yvdB

13. L tryptophan reversible transport via proton symport
   H+ [extracellular space] + L-Tryptophan [extracellular space] => H+ [cytosol] + L-Tryptophan [cytosol]
   Genes: trpP

14. D-glucose transport via PEP:Pyr PTS
   D-Glucose [extracellular space] + Phosphoenolpyruvate [cytosol] => D-Glucose 6-phosphate [cytosol] + Pyruvate [cytosol]
   Genes: ptsG and ptsH and ptsI

15. Citrate transport in via Mg complex
   Citrate [extracellular space] + H+ [extracellular space] + Magnesium [extracellular space] => Citrate [cytosol] + H+ [cytosol] + Magnesium [cytosol]
   Genes: citM

16. Magnesium transport in/out via permease (no H+)
   Magnesium [cytosol] => Magnesium [extracellular space]
   Genes: mgtE or yfjQ or yqxL

Subsystem: Transport